Model Exported from COBRA Toolbox (emilpaulitz/PCM): ABA precursors
Organism: Arabidopsis thaliana
5 reactions and 8 genes.

reaction | equation | compartment | EC | gene rule | PMID
violaxanthin-neoxanthin isomerase (epoxide-opening) | Violaxanthin <=> neoxanthin | chloroplast | 5.3.99.9 | - | -
rxn04758 | neoxanthin <=> 9'-cis-Neoxanthin | chloroplast | 1.14.15.24 | lcl_NC_055992.1_prot_XP_042375786.1_944 or lcl_NC_055993.1_prot_XP_042381942.1_906 or lcl_NC_055993.1_prot_XP_042382618.1_1725 or lcl_NC_056000.1_prot_XP_042419610.1_1919 or lcl_NC_056001.1_prot_XP_042429464.1_1844 | -
9'-cis-Neoxanthin:9-cis-epoxycarotenoid dioxygenase | O2, oxygen + 9'-cis-Neoxanthin <=> Xanthoxin + C25-Allenic-apo-aldehyde | chloroplast | 1.13.11.51 | LOC121980983 or LOC121989601 or LOC121992914 | -
Xanthoxin transporter, precursor for ABA production | Xanthoxin [chloroplast] => Xanthoxin [cytosol] | several | - | - | -
Boundary reactions, chloroplast, leaves the system: C25-Allenic-apo-aldehyde.

Genes: lcl_NC_055992.1_prot_XP_042375786.1_944, lcl_NC_055993.1_prot_XP_042381942.1_906, lcl_NC_055993.1_prot_XP_042382618.1_1725, lcl_NC_056000.1_prot_XP_042419610.1_1919, lcl_NC_056001.1_prot_XP_042429464.1_1844, LOC121980983, LOC121989601, LOC121992914